Path2Models BMID000000140506: Fatty acid degradation
Organism: Nakamurella multipartita (strain ATCC 700099 / DSM 44233 / JCM 9543 / Y-104)
28 reactions and 38 genes.
The model assigns no subsystems; reactions are grouped by the KEGG pathway of their KEGG reaction, so a group may be only a fragment of its pathway. Arrows are two-way because the pipeline did not curate directions.

1. (S)-3-Hydroxybutanoyl-CoA hydro-lyase, EC 4.2.1.-, 4.2.1.116, 4.2.1.17, 4.2.1.55
   H2O + crotonoyl-CoA(4-) <=> (S)-3-hydroxybutanoyl-CoA(4-)  (intracellular)
   Genes: Namu_0803 or MetaCyc_GHQL_818_MONOMER or MetaCyc_GHQL_888_MONOMER or MetaCyc_GHQL_894_MONOMER or MetaCyc_GHQL_2180_MONOMER or MetaCyc_GHQL_2321_MONOMER or MetaCyc_GHQL_2515_MONOMER or MetaCyc_GHQL_4912_MONOMER

2. (S)-3-Hydroxybutanoyl-CoA:NAD+ oxidoreductase, EC 1.1.1.157, 1.1.1.211, 1.1.1.35
   H(+) + NADH(2-) + acetoacetyl-CoA(4-) <=> (S)-3-hydroxybutanoyl-CoA(4-) + NAD(+)  (intracellular)
   Genes: Namu_0872 or Namu_2482

3. primary_alcohol:NAD+ oxidoreductase, EC 1.1.1.1, 1.1.1.71
   H(+) + NADH(2-) + aldehyde <=> NAD(+) + a primary alcohol  (intracellular)
   Genes: Namu_0536 or Namu_1805 or Namu_3211 or Namu_4805 or MetaCyc_GHQL_1830_MONOMER or MetaCyc_GHQL_3239_MONOMER

4. Aldehyde:NAD+ oxidoreductase, EC 1.2.1.3, 1.2.1.5
   H2O + aldehyde + NAD(+) <=> 2 H(+) + NADH(2-) + fatty acid anion  (intracellular)
   Genes: Namu_1779 or MetaCyc_GHQL_2142_MONOMER or MetaCyc_GHQL_2374_MONOMER or MetaCyc_GHQL_2515_MONOMER or MetaCyc_GHQL_4935_MONOMER or MetaCyc_GHQL_4977_MONOMER or MetaCyc_GHQL_5000_MONOMER or MetaCyc_GHQL_1802_MONOMER

5. Fatty acid,reduced-flaboprotein:oxygen oxidoreductase (RH-hydroxylating or -epoxidizing), EC 1.14.14.1
   2-hydroxy fatty acid + H2O + an oxidized flavoprotein <=> a reduced flavoprotein + dioxygen + fatty acid anion  (intracellular)
   Genes: Namu_2612 or Namu_5109

6. rubredoxin:NAD+ oxidoreductase, EC 1.18.1.1, 1.18.1.3, 1.18.1.4
   H(+) + 2 a reduced rubredoxin + NAD(+) <=> NADH(2-) + 2 an oxidized rubredoxin  (intracellular)
   Genes: Namu_3641

7. Butanoyl-CoA:oxygen 2-oxidoreductase, EC 1.3.3.6, 1.3.8.1, 1.3.8.7, 1.3.99.-, 1.3.99.2, 1.3.99.3
   H(+) + crotonoyl-CoA(4-) + FADH2 <=> H(+) + butanoyl-CoA + FAD  (intracellular)
   Genes: Namu_2477

8. butanoyl-CoA:acetyl-CoA C-butanoyltransferase, EC 2.3.1.155, 2.3.1.16, 2.3.1.9
   CoA + 3-oxohexanoyl-CoA <=> acetyl-CoA(4-) + butanoyl-CoA  (intracellular)
   Genes: Namu_2198 or Namu_4654 or Namu_3548 or Namu_5371

9. Hexanoyl-CoA:acetyl-CoA C-acyltransferase, EC 2.3.1.155, 2.3.1.16, 2.3.1.9
   CoA + 3-oxooctanoyl-CoA <=> acetyl-CoA(4-) + hexanoyl-CoA  (intracellular)
   Genes: Namu_3548 or Namu_5371

10. Octanoyl-CoA:acetyl-CoA C-acyltransferase, EC 2.3.1.155, 2.3.1.16, 2.3.1.9
   CoA + 3-oxodecanoyl-CoA <=> acetyl-CoA(4-) + octanoyl-CoA(4-)  (intracellular)
   Genes: Namu_3548 or Namu_5371

11. Decanoyl-CoA:acetyl-CoA C-acyltransferase, EC 2.3.1.155, 2.3.1.16, 2.3.1.9
   CoA + 3-oxolauroyl-CoA <=> acetyl-CoA(4-) + decanoyl-CoA  (intracellular)
   Genes: Namu_3548 or Namu_5371

12. Lauroyl-CoA:acetyl-CoA C-acyltransferase, EC 2.3.1.155, 2.3.1.16, 2.3.1.9
   CoA + 3-oxotetradecanoyl-CoA <=> acetyl-CoA(4-) + lauroyl-CoA(4-)  (intracellular)
   Genes: Namu_3548 or Namu_5371

13. myristoyl-CoA:acetylCoA C-myristoyltransferase, EC 2.3.1.155, 2.3.1.16, 2.3.1.9
   CoA + 3-oxopalmitoyl-CoA(4-) <=> acetyl-CoA(4-) + myristoyl-CoA(4-)  (intracellular)
   Genes: Namu_3548 or Namu_5371

14. Acetyl-CoA:acetyl-CoA C-acetyltransferase, EC 2.3.1.16, 2.3.1.9
   CoA + acetoacetyl-CoA(4-) <=> 2 acetyl-CoA(4-)  (intracellular)
   Genes: Namu_2198 or Namu_4654

15. Tetradecanoyl-CoA:(acceptor) 2,3-oxidoreductase, EC 1.3.3.6, 1.3.8.7, 1.3.8.8, 1.3.8.9, 1.3.99.-, 1.3.99.13, 1.3.99.3
   H(+) + myristoyl-CoA(4-) + FAD <=> H(+) + FADH2 + trans-tetradec-2-enoyl-CoA  (intracellular)
   Genes: Namu_2477

16. (S)-3-Hydroxytetradecanoyl-CoA hydro-lyase, EC 4.2.1.17, 4.2.1.74
   H2O + trans-tetradec-2-enoyl-CoA <=> (S)-3-hydroxytetradecanoyl-CoA  (intracellular)
   Genes: Namu_0803

17. Lauroyl-CoA:(acceptor) 2,3-oxidoreductase, EC 1.3.3.6, 1.3.8.7, 1.3.8.8, 1.3.99.-, 1.3.99.13, 1.3.99.3
   H(+) + lauroyl-CoA(4-) + FAD <=> H(+) + FADH2 + trans-dodec-2-enoyl-CoA(4-)  (intracellular)
   Genes: Namu_2477

18. (S)-3-Hydroxydodecanoyl-CoA hydro-lyase, EC 4.2.1.17, 4.2.1.74
   H2O + trans-dodec-2-enoyl-CoA(4-) <=> (S)-3-hydroxylauroyl-CoA  (intracellular)
   Genes: Namu_0803

19. Decanoyl-CoA:(acceptor) 2,3-oxidoreductase, EC 1.3.3.6, 1.3.8.7, 1.3.8.8, 1.3.99.-, 1.3.99.13, 1.3.99.3
   H(+) + FADH2 + trans-dec-2-enoyl-CoA <=> H(+) + decanoyl-CoA + FAD  (intracellular)
   Genes: Namu_2477

20. Octanoyl-CoA:oxygen 2-oxidoreductase, EC 1.3.3.6, 1.3.8.7, 1.3.8.8, 1.3.99.-, 1.3.99.13, 1.3.99.3
   H(+) + octanoyl-CoA(4-) + FAD <=> H(+) + FADH2 + trans-oct-2-enoyl-CoA  (intracellular)
   Genes: Namu_2477

21. (S)-Hydroxyoctanoyl-CoA hydro-lyase, EC 4.2.1.17, 4.2.1.74
   H2O + trans-oct-2-enoyl-CoA <=> (S)-3-hydroxyoctanoyl-CoA  (intracellular)
   Genes: Namu_0803

22. Hexanoyl-CoA:(acceptor) 2,3-oxidoreductase, EC 1.3.3.6, 1.3.8.1, 1.3.8.7, 1.3.8.8, 1.3.99.-, 1.3.99.13, 1.3.99.2, 1.3.99.3
   H(+) + FADH2 + trans-hex-2-enoyl-CoA <=> H(+) + hexanoyl-CoA + FAD  (intracellular)
   Genes: Namu_2477

23. (S)-Hydroxyhexanoyl-CoA hydro-lyase, EC 4.2.1.-, 4.2.1.17, 4.2.1.74
   H2O + trans-hex-2-enoyl-CoA <=> (S)-3-hydroxyhexanoyl-CoA  (intracellular)
   Genes: Namu_0803

24. (S)-Hydroxydecanoyl-CoA hydro-lyase, EC 4.2.1.17, 4.2.1.74
   H2O + trans-dec-2-enoyl-CoA <=> (S)-3-hydroxydecanoyl-CoA  (intracellular)
   Genes: Namu_0803 or MetaCyc_GHQL_818_MONOMER or MetaCyc_GHQL_888_MONOMER or MetaCyc_GHQL_894_MONOMER or MetaCyc_GHQL_2180_MONOMER or MetaCyc_GHQL_2321_MONOMER or MetaCyc_GHQL_2515_MONOMER or MetaCyc_GHQL_4912_MONOMER or MetaCyc_GHQL_4143_MONOMER

25. Glutaryl-CoA:(acceptor) 2,3-oxidoreductase (decarboxylating), EC 1.3.8.6, 1.3.99.7
   H(+) + CO(2) + crotonoyl-CoA(4-) + FADH2 <=> 2 H(+) + glutaryl-CoA(5-) + FAD  (intracellular)
   Genes: Namu_0031 or Namu_0871 or Namu_0874

26. Palmitoyl-CoA:oxygen 2-oxidoreductase, EC 1.3.3.6, 1.3.8.7, 1.3.8.8, 1.3.8.9, 1.3.99.-, 1.3.99.13, 1.3.99.3
   H(+) + palmitoyl-CoA + FAD <=> H(+) + FADH2 + (E)-hexadec-2-enoyl-CoA  (intracellular)
   Genes: Namu_2477

27. (S)-3-Hydroxyhexadecanoyl-CoA hydro-lyase, EC 4.2.1.17, 4.2.1.74
   H2O + (E)-hexadec-2-enoyl-CoA <=> (S)-3-hydroxypalmitoyl-CoA  (intracellular)
   Genes: Namu_0803

28. Palmitate:CoA ligase (AMP-forming), EC 6.2.1.12, 6.2.1.3
   diphosphate(3-) + AMP + palmitoyl-CoA <=> palmitate + CoA + ATP  (intracellular)
   Genes: Namu_4574 or Namu_4702 or MetaCyc_GHQL_4588_MONOMER